Thiamine metabolism in Staphylococcus aureus M0934
Subsystem of AGORA2 Staphylococcus aureus M0934, a genome-scale metabolic model of Staphylococcus aureus M0934, version 2.01. It holds 12 reactions and 9 genes.

1. 4-amino-5-hydroxymethyl-2-methylpyrimidine synthetase
   5-amino-1-(5-phospho-D-ribosyl)imidazole + H2O => 4-Amino-5-hydroxymethyl-2-methylpyrimidine + glycolaldehyde + 0.5 O2 + phosphate  (cytosol)
   MetaNetX MNXR80464

2. hydroxymethylpyrimidine kinase (ATP), EC 2.7.1.49
   4-Amino-5-hydroxymethyl-2-methylpyrimidine + ATP => 4-Amino-2-methyl-5-phosphomethylpyrimidine + ADP + H+  (cytosol)
   Genes: U3O_RS06355
   MetaNetX MNXR2985

3. phosphomethylpyrimidine kinase, EC 2.7.4.7
   4-Amino-2-methyl-5-phosphomethylpyrimidine + ATP => 2-Methyl-4-amino-5-hydroxymethylpyrimidine diphosphate + ADP  (cytosol)
   Genes: 1158701.3.417_18.peg
   MetaNetX MNXR69768

4. thiamine-phosphate diphosphorylase, EC 2.5.1.3
   2-Methyl-4-amino-5-hydroxymethylpyrimidine diphosphate + 4-Methyl-5-(2-phosphoethyl)-thiazole + H+ => Diphosphate + Thiamin monophosphate  (cytosol)
   Genes: U3O_RS06345
   MetaNetX MNXR55960

5. Thiamin Phosphatase, EC 3.1.3.1, 3.1.3.100, 3.1.3.2
   H2O + Thiamin monophosphate => phosphate + Thiamin  (cytosol)
   KEGG R02135; MetaNetX MNXR104823

6. Thiamin Pyrophosphokinase (Ec 2.7.6.2)
   ATP + Thiamin => AMP + H+ + Thiamine diphosphate  (cytosol)
   Genes: U3O_RS15075
   KEGG R00619; MetaNetX MNXR104886

7. thiaminase, EC 3.5.99.2
   H2O + Thiamin => 4-Amino-5-hydroxymethyl-2-methylpyrimidine + 4-Methyl-5-(2-hydroxyethyl)-thiazole + H+  (cytosol)
   Genes: U3O_RS06360
   MetaNetX MNXR5106

8. hydroxyethylthiazole kinase, EC 2.7.1.50
   4-Methyl-5-(2-hydroxyethyl)-thiazole + ATP => 4-Methyl-5-(2-phosphoethyl)-thiazole + ADP + H+  (cytosol)
   Genes: U3O_RS06350
   MetaNetX MNXR2946

9. Thiamine-phosphate diphosphorylase
   2-Methyl-4-amino-5-hydroxymethylpyrimidine diphosphate + 4-Methyl-5-[2-(phosphonooxy)ethyl]-1,3-thiazole-2-carboxylate + 2 H+ <=> CO2 + Diphosphate + Thiamin monophosphate  (cytosol)
   Genes: 1158701.3.415_5.peg

10. 4-amino-2-methyl-5-phosphomethylpyrimidine synthetase
   5-amino-1-(5-phospho-D-ribosyl)imidazole + H2O + NAD+ => 4-Amino-2-methyl-5-phosphomethylpyrimidine + 2 Formate + 3 H+ + NADH  (cytosol)
   MetaNetX MNXR68362

11. tRNA uracil 4-sulfurtransferase
   Adenylyl-[ThiS protein] + S-sulfanylcysteine-[IscS protein] + NADPH <=> AMP + HS-[IscS protein] + NADP+ + Thiocarboxy-[ThiS protein]  (cytosol)
   Genes: 1158701.3.54_21.peg

12. thiazole phosphate synthesis
   ATP + L-cysteine + 1-deoxy-D-xylulose 5-phosphate + L-tyrosine => 4-Hydroxy-benzyl alcohol + 4-Methyl-5-(2-phosphoethyl)-thiazole + L-alanine + AMP + CO2 + H2O + H+ + Diphosphate  (cytosol)
   Genes: unknown genes and U3O_RS17595
   MetaNetX MNXR69971